One subsystem of Lactobacillus plantarum subsp. plantarum ATCC 14917 (Tjmoutinho/Lactobacillus), a genome-scale metabolic model of Lactiplantibacillus plantarum subsp. plantarum ATCC 14917 = JCM 1149 = CGMCC 1.2437: 3 reactions and 1 gene.
The model file names no subsystems; reactions are grouped by the subsystem or pathway that their identifiers have in BiGG, VMH, KEGG or MetaCyc, so a group may be only a fragment of its pathway.

reaction | equation | compartment | EC | gene rule | PMID
rxn07312 | S-Adenosyl-L-methionine + Cycloartenol <=> S-Adenosyl-homocysteine + H+ + 24-Methylenecycloartanol | cytosol | 2.1.1.41 | 525338_._3_._peg_._2216 | -
S-Adenosyl-L-methionine:zymosterol C-methyltransferase | S-Adenosyl-L-methionine + Zymosterol <=> S-Adenosyl-homocysteine + H+ + Fecosterol | cytosol | 2.1.1.41 | 525338_._3_._peg_._2216 | -
(S)-2,3-Epoxysqualene mutase (cyclizing, lanosterol-forming) | Lanosterol => Squalene 2,3-oxide | cytosol | 5.4.99.7 | - | -

Subsystem: Steroid biosynthesis